One subsystem of blankName (saracardoso/Metabolic_Models), a genome-scale metabolic model of Homo sapiens: 4034 reactions and 586 genes (part 2 of 21).

179. MAR03949
   malate [mitochondria] + OAA [cytosol] => malate [cytosol] + OAA [mitochondria] Closed in the default model.

180. MAR04855
   fumarate [cytosol] + malate [mitochondria] <=> fumarate [mitochondria] + malate [cytosol]
   Genes: SLC25A11
   Evidence: PMID 14598172, 17173541, 18406340, 10585886, 4424886, 4441366, 5099217, 8329439

181. MAR04865
   malate [cytosol] + Pi [mitochondria] => malate [mitochondria] + Pi [cytosol]
   Genes: SLC25A10
   Evidence: PMID 14598172, 10585886, 4424886, 4441366, 5099217, 8329439 Closed in the default model.

182. MAR06522
   malate [cytosol] + thiosulfate [mitochondria] <=> malate [mitochondria] + thiosulfate [cytosol]
   Genes: SLC25A10

183. Transport of Methylmalonate, Antiport with Thio-Sulphate
   methylmalonate [cytosol] + thiosulfate [extracellular] <=> thiosulfate [cytosol] + methylmalonate [extracellular]
   Evidence: PMID 18213522

184. MAR04867
   malate [cytosol] + sulfate [mitochondria] => malate [mitochondria] + sulfate [cytosol]
   Genes: SLC25A10
   Evidence: PMID 14598172, 10585886, 4424886, 4441366, 5099217, 8329439 Closed in the default model.

185. MAR01913
   2 ATP [cytosol] + 2 H2O [cytosol] + sulfate [cytosol] => 2 ADP [cytosol] + 2 H+ [cytosol] + 2 Pi [cytosol] + sulfate [extracellular]
   Evidence: PMID 15297262 Closed in the default model.

186. MAR01914
   HCO3- [cytosol] + sulfate [extracellular] => HCO3- [extracellular] + sulfate [cytosol]
   Genes: SLC26A3 or SLC26A8 or SLC26A1 or SLC26A7 or SLC26A2 or SLC26A9 or SLC26A11
   Evidence: PMID 12759755 Closed in the default model.

187. MAR06073
   HCO3- [cytosol] + S-glutathionyl-ethacrynic acid [cytosol] + taurolithocholate [extracellular] <=> HCO3- [extracellular] + S-glutathionyl-ethacrynic acid [extracellular] + taurolithocholate [cytosol]
   Genes: SLCO1A2 and SLCO1B3
   Evidence: PMID 11076394, 11076396, 14579113

188. MAR06086
   glutathionyl-leukotriene C4 [cytosol] + HCO3- [cytosol] + sulfoglycolithocholate [extracellular] <=> glutathionyl-leukotriene C4 [extracellular] + HCO3- [extracellular] + sulfoglycolithocholate [cytosol]
   Genes: SLCO1A2 and SLCO1B3
   Evidence: PMID 11076394, 11076396, 14579113

189. MAR06142
   20-hydroxy-arachidonate [cytosol] + glutathionyl-leukotriene C4 [extracellular] + HCO3- [extracellular] => 20-hydroxy-arachidonate [extracellular] + glutathionyl-leukotriene C4 [cytosol] + HCO3- [cytosol]
   Genes: SLCO1B1
   Evidence: PMID 14579113, 11076396 Closed in the default model.

190. MAR01898
   glutathionyl-leukotriene C4 [cytosol] + HCO3- [cytosol] + noradrenaline [extracellular] => glutathionyl-leukotriene C4 [extracellular] + HCO3- [extracellular] + noradrenaline [cytosol]
   Genes: SLC7A9 or SLCO1A2 or SLCO1B3
   Evidence: PMID 14579113 Closed in the default model.

191. MAR06143
   20-hydroxy-arachidonate [cytosol] + HCO3- [extracellular] + S-glutathionyl-2-4-dinitrobenzene [extracellular] => 20-hydroxy-arachidonate [extracellular] + HCO3- [cytosol] + S-glutathionyl-2-4-dinitrobenzene [cytosol]
   Genes: SLCO1B1
   Evidence: PMID 14579113, 11076396 Closed in the default model.

192. MAR01878
   HCO3- [cytosol] + taurocholate [extracellular] => HCO3- [extracellular] + taurocholate [cytosol]
   Genes: SLCO1A2 or SLCO4A1 or SLCO1B3 or SLCO1B1 Closed in the default model.

193. MAR06144
   20-hydroxy-arachidonate [cytosol] + HCO3- [extracellular] + S-glutathionyl-ethacrynic acid [extracellular] => 20-hydroxy-arachidonate [extracellular] + HCO3- [cytosol] + S-glutathionyl-ethacrynic acid [cytosol]
   Genes: SLCO1B1
   Evidence: PMID 14579113, 11076396 Closed in the default model.

194. MAR01899
   HCO3- [cytosol] + noradrenaline [extracellular] + S-glutathionyl-2-4-dinitrobenzene [cytosol] => HCO3- [extracellular] + noradrenaline [cytosol] + S-glutathionyl-2-4-dinitrobenzene [extracellular]
   Genes: SLC7A9 or SLCO1A2 or SLCO1B3
   Evidence: PMID 14579113 Closed in the default model.

195. MAR06174
   HCO3- [cytosol] + prostaglandin B2 [extracellular] + S-glutathionyl-ethacrynic acid [cytosol] <=> HCO3- [extracellular] + prostaglandin B2 [cytosol] + S-glutathionyl-ethacrynic acid [extracellular]
   Genes: SLCO1B1
   Evidence: PMID 14579113, 11076396

196. MAR06185
   HCO3- [cytosol] + prostaglandin D2 [extracellular] + S-glutathionyl-2-4-dinitrobenzene [cytosol] <=> HCO3- [extracellular] + prostaglandin D2 [cytosol] + S-glutathionyl-2-4-dinitrobenzene [extracellular]
   Genes: SLCO1B1
   Evidence: PMID 14579113, 11076396

197. MAR06219
   GSH [cytosol] + HCO3- [cytosol] + LTD4 [extracellular] <=> GSH [extracellular] + HCO3- [extracellular] + LTD4 [cytosol]
   Genes: SLCO2A1
   Evidence: PMID 11076394, 11076396, 14579113

198. MAR06220
   20-hydroxy-arachidonate [cytosol] + GSH [extracellular] + HCO3- [extracellular] => 20-hydroxy-arachidonate [extracellular] + GSH [cytosol] + HCO3- [cytosol]
   Genes: SLCO2A1
   Evidence: PMID 11076394, 11076396, 14579113 Closed in the default model.

199. MAR08771
   ATP [cytosol] + GSH [cytosol] + H2O [cytosol] => ADP [cytosol] + GSH [mitochondria] + H+ [cytosol] + Pi [cytosol] Closed in the default model.

200. MAR04436
   GSH [cytosol] + HCO3- [cytosol] + histamine [extracellular] => GSH [extracellular] + HCO3- [extracellular] + histamine [cytosol]
   Genes: SLCO1A2 and SLCO1B3
   Evidence: PMID 14579113 Closed in the default model.

201. MAR06223
   GSH [cytosol] + HCO3- [cytosol] + leukotriene F4 [extracellular] <=> GSH [extracellular] + HCO3- [extracellular] + leukotriene F4 [cytosol]
   Genes: SLCO2A1
   Evidence: PMID 11076394, 11076396, 14579113

202. MAR06235
   GSH [cytosol] + HCO3- [cytosol] + prostaglandin F1alpha [extracellular] <=> GSH [extracellular] + HCO3- [extracellular] + prostaglandin F1alpha [cytosol]
   Genes: SLCO2A1
   Evidence: PMID 11076394, 11076396, 14579113

203. Transport of Phosphoenolpyruvate, EC 1.5.1.2
   HCO3- [extracellular] + PEP [cytosol] <=> HCO3- [cytosol] + PEP [extracellular]

204. MAR01900
   HCO3- [cytosol] + noradrenaline [extracellular] + S-glutathionyl-ethacrynic acid [cytosol] => HCO3- [extracellular] + noradrenaline [cytosol] + S-glutathionyl-ethacrynic acid [extracellular]
   Genes: SLC7A9 or SLCO1A2 or SLCO1B3
   Evidence: PMID 14579113 Closed in the default model.

205. Transport of Deoxycholate, Antiport with Bicarbonate
   3alpha,12alpha-dihydroxy-5beta-cholanate [cytosol] + HCO3- [extracellular] <=> HCO3- [cytosol] + 3alpha,12alpha-dihydroxy-5beta-cholanate [extracellular]
   Evidence: PMID 9334206

206. MAR01901
   glutathionyl-leukotriene C4 [cytosol] + HCO3- [cytosol] + serotonin [extracellular] => glutathionyl-leukotriene C4 [extracellular] + HCO3- [extracellular] + serotonin [cytosol]
   Genes: SLC7A9 or SLCO1A2 or SLCO1B3
   Evidence: PMID 14579113 Closed in the default model.

207. Transport of Taurodeoxycholate, Antiport with Bicarbonate
   HCO3- [extracellular] + taurodeoxycholate [cytosol] <=> HCO3- [cytosol] + taurodeoxycholate [extracellular]
   Evidence: PMID 9334206

208. MAR01902
   HCO3- [cytosol] + serotonin [extracellular] + S-glutathionyl-2-4-dinitrobenzene [cytosol] => HCO3- [extracellular] + serotonin [cytosol] + S-glutathionyl-2-4-dinitrobenzene [extracellular]
   Genes: SLC7A9 or SLCO1A2 or SLCO1B3
   Evidence: PMID 14579113 Closed in the default model.

209. Transport of 5Beta-Cholestane-3Alpha, 7Alpha, 12Alpha, 24S, 25-Pentol, Atiport with Bicarbonate
   HCO3- [extracellular] + 5beta-cholestane-3alpha,7alpha,12alpha,24s,25-pentol [cytosol] => HCO3- [cytosol] + 5beta-cholestane-3alpha,7alpha,12alpha,24s,25-pentol [extracellular]
   Evidence: PMID 9334206 Closed in the default model.

210. MAR01903
   HCO3- [cytosol] + serotonin [extracellular] + S-glutathionyl-ethacrynic acid [cytosol] => HCO3- [extracellular] + serotonin [cytosol] + S-glutathionyl-ethacrynic acid [extracellular]
   Genes: SLC7A9 or SLCO1A2 or SLCO1B3
   Evidence: PMID 14579113 Closed in the default model.

211. Malonate Transport, Antiport with Bicarbonate
   HCO3- [extracellular] + malonate [cytosol] => HCO3- [cytosol] + malonate [extracellular]
   Evidence: PMID 3627105 Closed in the default model.

212. MAR01904
   acetylcholine [extracellular] + glutathionyl-leukotriene C4 [cytosol] + HCO3- [cytosol] => acetylcholine [cytosol] + glutathionyl-leukotriene C4 [extracellular] + HCO3- [extracellular]
   Genes: SLC7A9 or SLCO1A2 or SLCO1B3
   Evidence: PMID 14579113 Closed in the default model.

213. MAR06245
   acetylcholine [cytosol] => acetylcholine [extracellular]
   Genes: SLC22A2 or SLC22A3 or SLC22A1
   Evidence: PMID 12883891 Closed in the default model.

214. MAR01905
   acetylcholine [extracellular] + HCO3- [cytosol] + S-glutathionyl-2-4-dinitrobenzene [cytosol] => acetylcholine [cytosol] + HCO3- [extracellular] + S-glutathionyl-2-4-dinitrobenzene [extracellular]
   Genes: SLC7A9 or SLCO1A2 or SLCO1B3
   Evidence: PMID 14579113 Closed in the default model.

215. MAR07681
   3 acetylcholine [cytosol] + 2 ATP [cytosol] + 2 H2O [cytosol] => 3 acetylcholine [extracellular] + 2 ADP [cytosol] + 2 H+ [cytosol] + 2 Pi [cytosol]
   Genes: SLC18A3 Closed in the default model.

216. MAR01906
   acetylcholine [extracellular] + HCO3- [cytosol] + S-glutathionyl-ethacrynic acid [cytosol] => acetylcholine [cytosol] + HCO3- [extracellular] + S-glutathionyl-ethacrynic acid [extracellular]
   Genes: SLC7A9 or SLCO1A2 or SLCO1B3
   Evidence: PMID 14579113 Closed in the default model.

217. MAR08363
   acetylcholine [cytosol] => acetylcholine [nucleus] Closed in the default model.

218. Acetylcholine Secretion via Secretory Vesicle (ATP Driven)
   acetylcholine [cytosol] + ATP [cytosol] + H2O [cytosol] => acetylcholine [extracellular] + ADP [cytosol] + H+ [cytosol] + Pi [cytosol]
   Genes: SLC18A3
   Evidence: PMID 12827358, 15383652 Closed in the default model.

219. MAR06216
   acetylcholine [extracellular] + GSH [cytosol] + HCO3- [cytosol] => acetylcholine [cytosol] + GSH [extracellular] + HCO3- [extracellular]
   Genes: SLCO1A2 and SLCO1B3
   Evidence: PMID 14579113 Closed in the default model.

220. Ursodeoxycholic acid 3-sulfate transport via bicarbonate countertransport
   HCO3- [cytosol] + Ursodeoxycholic acid 3-sulfate [extracellular] <=> HCO3- [extracellular] + Ursodeoxycholic acid 3-sulfate [cytosol]
   Genes: SLCO1B3 or SLCO1B1
   Evidence: PMID 19131563

221. Ursodeoxycholic acid 3-sulfate ABC bile acid transporter
   ATP [cytosol] + H2O [cytosol] + Ursodeoxycholic acid 3-sulfate [cytosol] => ADP [cytosol] + H+ [cytosol] + Pi [cytosol] + Ursodeoxycholic acid 3-sulfate [extracellular]
   Genes: ABCC2 or ABCC3 or ABCG2 or ABCC4
   Evidence: PMID 19131563, 25210150 Closed in the default model.

222. MAR01907
   dopamine [extracellular] + glutathionyl-leukotriene C4 [cytosol] + HCO3- [cytosol] => dopamine [cytosol] + glutathionyl-leukotriene C4 [extracellular] + HCO3- [extracellular]
   Genes: SLC7A9 or SLCO1A2 or SLCO1B3
   Evidence: PMID 14579113 Closed in the default model.

223. MAR06732
   dopamine [cytosol] => dopamine [extracellular]
   Genes: SLC22A2 or SLC22A3 or SLC29A4 or SLC22A1
   Evidence: PMID 12883891 Closed in the default model.

224. MAR01908
   dopamine [extracellular] + HCO3- [cytosol] + S-glutathionyl-2-4-dinitrobenzene [cytosol] => dopamine [cytosol] + HCO3- [extracellular] + S-glutathionyl-2-4-dinitrobenzene [extracellular]
   Genes: SLC7A9 or SLCO1A2 or SLCO1B3
   Evidence: PMID 14579113 Closed in the default model.

225. MAR07636
   2 ATP [cytosol] + 3 dopamine [cytosol] + 2 H2O [cytosol] => 2 ADP [cytosol] + 3 dopamine [extracellular] + 2 H+ [cytosol] + 2 Pi [cytosol]
   Genes: SLC18A1 or SLC18A2 Closed in the default model.

226. MAR01909
   dopamine [extracellular] + HCO3- [cytosol] + S-glutathionyl-ethacrynic acid [cytosol] => dopamine [cytosol] + HCO3- [extracellular] + S-glutathionyl-ethacrynic acid [extracellular]
   Genes: SLC7A9 or SLCO1A2 or SLCO1B3
   Evidence: PMID 14579113 Closed in the default model.

227. Secretion of Dopamine via Secretory Vesicle (ATP Driven), EC 2.1.1.6
   ATP [cytosol] + dopamine [cytosol] + H2O [cytosol] => ADP [cytosol] + dopamine [extracellular] + H+ [cytosol] + Pi [cytosol]
   Genes: SLC18A1 or SLC18A2
   Evidence: PMID 12827358, 15383652 Closed in the default model.

228. MAR06217
   dopamine [extracellular] + GSH [cytosol] + HCO3- [cytosol] => dopamine [cytosol] + GSH [extracellular] + HCO3- [extracellular]
   Genes: SLCO1A2 and SLCO1B3
   Evidence: PMID 14579113 Closed in the default model.

229. Dopa Transport by Ent4
   dopamine [extracellular] + H+ [extracellular] <=> dopamine [cytosol] + H+ [cytosol]
   Genes: SLC29A4

230. MAR06733
   dopamine [extracellular] + 2 Na+ [extracellular] => dopamine [cytosol] + 2 Na+ [cytosol]
   Genes: SLC6A2 or SLC6A3 Closed in the default model.

231. MAR09614
   dopamine [extracellular] + Na+ [extracellular] => dopamine [cytosol] + Na+ [cytosol]
   Genes: SLC6A3 Closed in the default model.

232. MAR04433
   glutathionyl-leukotriene C4 [cytosol] + HCO3- [cytosol] + histamine [extracellular] => glutathionyl-leukotriene C4 [extracellular] + HCO3- [extracellular] + histamine [cytosol]
   Genes: SLCO1A2 and SLCO1B3
   Evidence: PMID 14579113 Closed in the default model.

233. MAR04999
   histamine [cytosol] => histamine [extracellular]
   Genes: SLC22A2 or SLC22A3 or SLC22A1
   Evidence: PMID 12883891 Closed in the default model.

234. MAR04434
   HCO3- [cytosol] + histamine [extracellular] + S-glutathionyl-2-4-dinitrobenzene [cytosol] => HCO3- [extracellular] + histamine [cytosol] + S-glutathionyl-2-4-dinitrobenzene [extracellular]
   Genes: SLCO1A2 and SLCO1B3
   Evidence: PMID 14579113 Closed in the default model.

235. MAR07633
   2 ATP [cytosol] + 2 H2O [cytosol] + 3 histamine [cytosol] => 2 ADP [cytosol] + 2 H+ [cytosol] + 3 histamine [extracellular] + 2 Pi [cytosol]
   Genes: SLC18A1 or SLC18A2

236. MAR04435
   HCO3- [cytosol] + histamine [extracellular] + S-glutathionyl-ethacrynic acid [cytosol] => HCO3- [extracellular] + histamine [cytosol] + S-glutathionyl-ethacrynic acid [extracellular]
   Genes: SLCO1A2 and SLCO1B3
   Evidence: PMID 14579113 Closed in the default model.

237. Histamine Secretion via Secretory Vesicle (ATP Driven), EC 2.7.1.1
   ATP [cytosol] + H2O [cytosol] + histamine [cytosol] => ADP [cytosol] + H+ [cytosol] + histamine [extracellular] + Pi [cytosol]
   Genes: SLC18A1 or SLC18A2
   Evidence: PMID 12827358, 15383652 Closed in the default model.

238. S-Adenosyl-L-Methionine:Histamine N-Tele-Methyltransferase, Extracellular
   histamine + SAM => H+ + SAH + N-methylhistamine  (extracellular)
   Genes: HNMT
   Evidence: PMID 12358773

239. MAR04946
   2 HCO3- [cytosol] + sulfate [extracellular] => 2 HCO3- [extracellular] + sulfate [cytosol]
   Genes: SLC26A3 or SLC26A8 or SLC26A1 or SLC26A7 or SLC26A2 or SLC26A9 or SLC26A11
   Evidence: PMID 12759755 Closed in the default model.

240. MAR06530
   chloride [extracellular] + 2 sulfate [cytosol] => chloride [cytosol] + 2 sulfate [extracellular]
   Genes: SLC26A6

241. MAR07699
   2 Na+ [extracellular] + sulfate [extracellular] => 2 Na+ [cytosol] + sulfate [cytosol]
   Genes: SLC13A1 or SLC13A4 Closed in the default model.

242. MAR04863
   succinate [cytosol] + sulfate [mitochondria] <=> succinate [mitochondria] + sulfate [cytosol]
   Genes: SLC25A10
   Evidence: PMID 14598172, 10585886, 4424886, 4441366, 5099217, 8329439

243. MAR04854
   fumarate [cytosol] + succinate [mitochondria] => fumarate [mitochondria] + succinate [cytosol]
   Genes: SLC25A10
   Evidence: PMID 14598172, 17173541, 18406340, 10585886, 4424886, 4441366, 5099217, 8329439 Closed in the default model.

244. MAR04862
   Pi [mitochondria] + succinate [cytosol] => Pi [cytosol] + succinate [mitochondria]
   Genes: SLC25A10
   Evidence: PMID 14598172, 10585886, 4424886, 4441366, 5099217, 8329439 Closed in the default model.

245. MAR04864
   succinate [cytosol] + sulfite [mitochondria] => succinate [mitochondria] + sulfite [cytosol]
   Genes: SLC25A10
   Evidence: PMID 14598172, 10585886, 4424886, 4441366, 5099217, 8329439 Closed in the default model.

246. MAR03951
   Na+ [cytosol] + sulfite [cytosol] <=> Na+ [extracellular] + sulfite [extracellular]

247. Transport of Methylmalonate, Antiport with Sulphite
   methylmalonate [cytosol] + sulfite [extracellular] => sulfite [cytosol] + methylmalonate [extracellular]
   Evidence: PMID 18213522 Closed in the default model.

248. MAR04184, EC 1.8.2.1
   2 ferricytochrome C [mitochondria] + H2O [cytosol] + sulfite [cytosol] => 2 ferrocytochrome C [mitochondria] + 2 H+ [cytosol] + sulfate [cytosol]
   Genes: SUOX
   Evidence: PMID 17459792

249. MAR07770
   sulfate [cytosol] <=> sulfate [lysosome]

250. Active Transport, EC 4.1.3.6
   ATP [cytosol] + H2O [cytosol] + sulfate [cytosol] => ADP [cytosol] + H+ [cytosol] + Pi [cytosol] + sulfate [extracellular]
   Evidence: PMID 15297262 Closed in the default model.

251. MAR07700
   3 Na+ [extracellular] + sulfate [extracellular] => 3 Na+ [cytosol] + sulfate [cytosol]
   Genes: SLC13A1 Closed in the default model.

252. Transport of 5-Hydroxyindoleacetate
   sulfate [cytosol] + 5-hydroxyindoleacetate [extracellular] <=> 5-hydroxyindoleacetate [cytosol] + sulfate [extracellular]
   Genes: SLC4A1

253. MAR08736
   oxalate [cytosol] + 2 sulfate [extracellular] => oxalate [extracellular] + 2 sulfate [cytosol]
   Genes: SLC26A6

254. MAR07902
   2 HCO3- [cytosol] + oxalate [extracellular] => 2 HCO3- [extracellular] + oxalate [cytosol]
   Genes: SLC26A3 or SLC26A1 or SLC26A2 Closed in the default model.

255. MAR06531
   2 chloride [extracellular] + oxalate [cytosol] => 2 chloride [cytosol] + oxalate [extracellular]
   Genes: SLC26A6

256. MAR06331
   oxalate [cytosol] + Pi [mitochondria] => oxalate [mitochondria] + Pi [cytosol]
   Genes: SLC25A10
   Evidence: PMID 14598172, 10585886, 4424886, 4441366, 5099217, 8329439 Closed in the default model.

257. Transport of Quinolinic Acid
   sulfate [cytosol] + quinolinate [extracellular] <=> quinolinate [cytosol] + sulfate [extracellular]
   Genes: SLC22A6

258. MAR09590
   2 H+ [extracellular] + sulfate [extracellular] => 2 H+ [cytosol] + sulfate [cytosol]
   Genes: SLC26A1 or SLC26A2 Closed in the default model.

259. Folate Transport by Oats
   folate [extracellular] + sulfate [cytosol] => folate [cytosol] + sulfate [extracellular]
   Genes: SLC22A7 or SLC22A8 or SLC22A11 Closed in the default model.

260. Transport of Methylmalonate, Antiport with Sulphate
   methylmalonate [cytosol] + sulfate [extracellular] => sulfate [cytosol] + methylmalonate [extracellular]
   Evidence: PMID 18213522 Closed in the default model.

261. MAR06987
   succinate [cytosol] <=> succinate [peroxisome]

262. MAR05432
   HCO3- [cytosol] + Na+ [cytosol] => HCO3- [extracellular] + Na+ [extracellular]
   Genes: SLC4A7

263. MAR05448
   HCO3- [cytosol] + 2 Na+ [cytosol] => HCO3- [extracellular] + 2 Na+ [extracellular]
   Genes: SLC4A4 or SLC4A5
   Evidence: PMID 14722772 Closed in the default model.

264. MAR06060
   GSH [cytosol] + HCO3- [cytosol] + lithocholate [extracellular] => GSH [extracellular] + HCO3- [extracellular] + lithocholate [cytosol]
   Genes: SLCO1A2 and SLCO1B3
   Evidence: PMID 11076394, 11076396, 14579113 Closed in the default model.

265. Transport of Lithocholate, Active Transport, EC 6.3.2.11
   ATP [cytosol] + H2O [cytosol] + lithocholate [cytosol] => ADP [cytosol] + H+ [cytosol] + lithocholate [extracellular] + Pi [cytosol]
   Genes: ABCB11 or ABCC3 or ABCC11
   Evidence: PMID 19498215 Closed in the default model.

266. MAR06068
   glutathionyl-leukotriene C4 [cytosol] + HCO3- [cytosol] + lithocholate [extracellular] => glutathionyl-leukotriene C4 [extracellular] + HCO3- [extracellular] + lithocholate [cytosol]
   Genes: SLCO1A2 and SLCO1B3
   Evidence: PMID 11076394, 11076396, 14579113 Closed in the default model.

267. Transport of Lithocholate, Sodium Symport
   lithocholate [cytosol] + Na+ [cytosol] <=> lithocholate [extracellular] + Na+ [extracellular]
   Genes: SLC10A1
   Evidence: PMID 19498215

268. MAR06069
   HCO3- [cytosol] + lithocholate [extracellular] + S-glutathionyl-2-4-dinitrobenzene [cytosol] => HCO3- [extracellular] + lithocholate [cytosol] + S-glutathionyl-2-4-dinitrobenzene [extracellular]
   Genes: SLCO1A2 and SLCO1B3
   Evidence: PMID 11076394, 11076396, 14579113 Closed in the default model.

269. MAR06070
   HCO3- [cytosol] + lithocholate [extracellular] + S-glutathionyl-ethacrynic acid [cytosol] => HCO3- [extracellular] + lithocholate [cytosol] + S-glutathionyl-ethacrynic acid [extracellular]
   Genes: SLCO1A2 and SLCO1B3
   Evidence: PMID 11076394, 11076396, 14579113 Closed in the default model.

270. MAR06063
   GSH [cytosol] + HCO3- [cytosol] + ursodeoxycholate [extracellular] => GSH [extracellular] + HCO3- [extracellular] + ursodeoxycholate [cytosol]
   Genes: SLCO1A2 and SLCO1B3
   Evidence: PMID 11076394, 11076396, 14579113 Closed in the default model.

271. Transport of Bile Acid, Ursodeoxycholate, Active Transport
   ATP [cytosol] + H2O [cytosol] + ursodeoxycholate [cytosol] => ADP [cytosol] + H+ [cytosol] + Pi [cytosol] + ursodeoxycholate [extracellular]
   Genes: ABCC2 or ABCB11 or ABCC3 or ABCC4
   Evidence: PMID 19498215

272. MAR06077
   glutathionyl-leukotriene C4 [cytosol] + HCO3- [cytosol] + ursodeoxycholate [extracellular] => glutathionyl-leukotriene C4 [extracellular] + HCO3- [extracellular] + ursodeoxycholate [cytosol]
   Genes: SLCO1A2 and SLCO1B3
   Evidence: PMID 11076394, 11076396, 14579113 Closed in the default model.

273. MAR06078
   HCO3- [cytosol] + S-glutathionyl-2-4-dinitrobenzene [cytosol] + ursodeoxycholate [extracellular] => HCO3- [extracellular] + S-glutathionyl-2-4-dinitrobenzene [extracellular] + ursodeoxycholate [cytosol]
   Genes: SLCO1A2 and SLCO1B3
   Evidence: PMID 11076394, 11076396, 14579113 Closed in the default model.

274. MAR06079
   HCO3- [cytosol] + S-glutathionyl-ethacrynic acid [cytosol] + ursodeoxycholate [extracellular] => HCO3- [extracellular] + S-glutathionyl-ethacrynic acid [extracellular] + ursodeoxycholate [cytosol]
   Genes: SLCO1A2 and SLCO1B3
   Evidence: PMID 11076394, 11076396, 14579113 Closed in the default model.

275. Ursodeoxycholic acid transport via bicarbonate countertransport
   HCO3- [cytosol] + ursodeoxycholate [extracellular] => HCO3- [extracellular] + ursodeoxycholate [cytosol]
   Genes: SLCO1B3 or SLCO1B1 or SLC51A or SLC51B
   Evidence: PMID 25210150, 26579438 Closed in the default model.

276. Ursodeoxycholic acid transport via sodium cotransport
   2 Na+ [extracellular] + ursodeoxycholate [extracellular] => 2 Na+ [cytosol] + ursodeoxycholate [cytosol]
   Genes: SLC10A1 or SLC10A2
   Evidence: PMID 25210150, 26579438 Closed in the default model.

277. MAR06064
   GSH [cytosol] + HCO3- [cytosol] + tauroursodeoxycholate [extracellular] => GSH [extracellular] + HCO3- [extracellular] + tauroursodeoxycholate [cytosol]
   Genes: SLCO1A2 and SLCO1B3
   Evidence: PMID 11076394, 11076396, 14579113 Closed in the default model.

278. MAR06065
   glycoursodeoxycholate [extracellular] + GSH [cytosol] + HCO3- [cytosol] => glycoursodeoxycholate [cytosol] + GSH [extracellular] + HCO3- [extracellular]
   Genes: SLCO1A2 and SLCO1B3
   Evidence: PMID 11076394, 11076396, 14579113 Closed in the default model.

279. MAR06066
   GSH [cytosol] + HCO3- [cytosol] + sulfoglycolithocholate [extracellular] => GSH [extracellular] + HCO3- [extracellular] + sulfoglycolithocholate [cytosol]
   Genes: SLCO1A2 and SLCO1B3
   Evidence: PMID 11076394, 11076396, 14579113 Closed in the default model.

280. MAR06067
   GSH [cytosol] + HCO3- [cytosol] + sulfotaurolithocholate [extracellular] => GSH [extracellular] + HCO3- [extracellular] + sulfotaurolithocholate [cytosol]
   Genes: SLCO1A2 and SLCO1B3
   Evidence: PMID 11076394, 11076396, 14579113 Closed in the default model.

281. MAR06392
   ATP [cytosol] + H2O [cytosol] + sulfotaurolithocholate [cytosol] => ADP [cytosol] + H+ [cytosol] + Pi [cytosol] + sulfotaurolithocholate [extracellular]
   Genes: ABCC1
   Evidence: PMID 17404808

282. MAR06089
   glutathionyl-leukotriene C4 [cytosol] + HCO3- [cytosol] + sulfotaurolithocholate [extracellular] => glutathionyl-leukotriene C4 [extracellular] + HCO3- [extracellular] + sulfotaurolithocholate [cytosol]
   Genes: SLCO1A2 and SLCO1B3
   Evidence: PMID 11076394, 11076396, 14579113 Closed in the default model.

283. MAR06090
   HCO3- [cytosol] + S-glutathionyl-2-4-dinitrobenzene [cytosol] + sulfotaurolithocholate [extracellular] => HCO3- [extracellular] + S-glutathionyl-2-4-dinitrobenzene [extracellular] + sulfotaurolithocholate [cytosol]
   Genes: SLCO1A2 and SLCO1B3
   Evidence: PMID 11076394, 11076396, 14579113 Closed in the default model.

284. MAR06091
   HCO3- [cytosol] + S-glutathionyl-ethacrynic acid [cytosol] + sulfotaurolithocholate [extracellular] => HCO3- [extracellular] + S-glutathionyl-ethacrynic acid [extracellular] + sulfotaurolithocholate [cytosol]
   Genes: SLCO1A2 and SLCO1B3
   Evidence: PMID 11076394, 11076396, 14579113 Closed in the default model.

285. MAR09621
   Na+ [extracellular] + sulfotaurolithocholate [extracellular] => Na+ [cytosol] + sulfotaurolithocholate [cytosol]
   Genes: SLC10A6

286. MAR06071
   glutathionyl-leukotriene C4 [cytosol] + HCO3- [cytosol] + taurolithocholate [extracellular] => glutathionyl-leukotriene C4 [extracellular] + HCO3- [extracellular] + taurolithocholate [cytosol]
   Genes: SLCO1A2 and SLCO1B3
   Evidence: PMID 11076394, 11076396, 14579113 Closed in the default model.

287. Transprot of Taurolithocholate, Peroxisomal
   taurolithocholate [cytosol] => taurolithocholate [peroxisome] Closed in the default model.

288. MAR06072
   HCO3- [cytosol] + S-glutathionyl-2-4-dinitrobenzene [cytosol] + taurolithocholate [extracellular] => HCO3- [extracellular] + S-glutathionyl-2-4-dinitrobenzene [extracellular] + taurolithocholate [cytosol]
   Genes: SLCO1A2 and SLCO1B3
   Evidence: PMID 11076394, 11076396, 14579113 Closed in the default model.

289. MAR06074
   glutathionyl-leukotriene C4 [cytosol] + glycolithocholate [extracellular] + HCO3- [cytosol] => glutathionyl-leukotriene C4 [extracellular] + glycolithocholate [cytosol] + HCO3- [extracellular]
   Genes: SLCO1A2 and SLCO1B3
   Evidence: PMID 11076394, 11076396, 14579113 Closed in the default model.

290. MAR06075
   glycolithocholate [extracellular] + HCO3- [cytosol] + S-glutathionyl-2-4-dinitrobenzene [cytosol] => glycolithocholate [cytosol] + HCO3- [extracellular] + S-glutathionyl-2-4-dinitrobenzene [extracellular]
   Genes: SLCO1A2 and SLCO1B3
   Evidence: PMID 11076394, 11076396, 14579113 Closed in the default model.

291. MAR06076
   glycolithocholate [extracellular] + HCO3- [cytosol] + S-glutathionyl-ethacrynic acid [cytosol] => glycolithocholate [cytosol] + HCO3- [extracellular] + S-glutathionyl-ethacrynic acid [extracellular]
   Genes: SLCO1A2 and SLCO1B3
   Evidence: PMID 11076394, 11076396, 14579113 Closed in the default model.

292. MAR06080
   glutathionyl-leukotriene C4 [cytosol] + HCO3- [cytosol] + tauroursodeoxycholate [extracellular] => glutathionyl-leukotriene C4 [extracellular] + HCO3- [extracellular] + tauroursodeoxycholate [cytosol]
   Genes: SLCO1A2 and SLCO1B3
   Evidence: PMID 11076394, 11076396, 14579113 Closed in the default model.

293. MAR06081
   HCO3- [cytosol] + S-glutathionyl-2-4-dinitrobenzene [cytosol] + tauroursodeoxycholate [extracellular] => HCO3- [extracellular] + S-glutathionyl-2-4-dinitrobenzene [extracellular] + tauroursodeoxycholate [cytosol]
   Genes: SLCO1A2 and SLCO1B3
   Evidence: PMID 11076394, 11076396, 14579113 Closed in the default model.

294. MAR06082
   HCO3- [cytosol] + S-glutathionyl-ethacrynic acid [cytosol] + tauroursodeoxycholate [extracellular] => HCO3- [extracellular] + S-glutathionyl-ethacrynic acid [extracellular] + tauroursodeoxycholate [cytosol]
   Genes: SLCO1A2 and SLCO1B3
   Evidence: PMID 11076394, 11076396, 14579113 Closed in the default model.

295. MAR06083
   glutathionyl-leukotriene C4 [cytosol] + glycoursodeoxycholate [extracellular] + HCO3- [cytosol] => glutathionyl-leukotriene C4 [extracellular] + glycoursodeoxycholate [cytosol] + HCO3- [extracellular]
   Genes: SLCO1A2 and SLCO1B3
   Evidence: PMID 11076394, 11076396, 14579113 Closed in the default model.

296. MAR06084
   glycoursodeoxycholate [extracellular] + HCO3- [cytosol] + S-glutathionyl-2-4-dinitrobenzene [cytosol] => glycoursodeoxycholate [cytosol] + HCO3- [extracellular] + S-glutathionyl-2-4-dinitrobenzene [extracellular]
   Genes: SLCO1A2 and SLCO1B3
   Evidence: PMID 11076394, 11076396, 14579113 Closed in the default model.

297. MAR06085
   glycoursodeoxycholate [extracellular] + HCO3- [cytosol] + S-glutathionyl-ethacrynic acid [cytosol] => glycoursodeoxycholate [cytosol] + HCO3- [extracellular] + S-glutathionyl-ethacrynic acid [extracellular]
   Genes: SLCO1A2 and SLCO1B3
   Evidence: PMID 11076394, 11076396, 14579113 Closed in the default model.

298. MAR06087
   HCO3- [cytosol] + S-glutathionyl-2-4-dinitrobenzene [cytosol] + sulfoglycolithocholate [extracellular] => HCO3- [extracellular] + S-glutathionyl-2-4-dinitrobenzene [extracellular] + sulfoglycolithocholate [cytosol]
   Genes: SLCO1A2 and SLCO1B3
   Evidence: PMID 11076394, 11076396, 14579113 Closed in the default model.

299. MAR06088
   HCO3- [cytosol] + S-glutathionyl-ethacrynic acid [cytosol] + sulfoglycolithocholate [extracellular] => HCO3- [extracellular] + S-glutathionyl-ethacrynic acid [extracellular] + sulfoglycolithocholate [cytosol]
   Genes: SLCO1A2 and SLCO1B3
   Evidence: PMID 11076394, 11076396, 14579113 Closed in the default model.

300. MAR06092
   glutathionyl-leukotriene C4 [cytosol] + HCO3- [cytosol] + sulfochenodeoxycholate [extracellular] => glutathionyl-leukotriene C4 [extracellular] + HCO3- [extracellular] + sulfochenodeoxycholate [cytosol]
   Genes: SLCO1A2 and SLCO1B3
   Evidence: PMID 11076394, 11076396, 14579113 Closed in the default model.

301. Transport of Bile Acid, Sulfochenodeoxycholate, Active Transport
   ATP [cytosol] + H2O [cytosol] + sulfochenodeoxycholate [cytosol] => ADP [cytosol] + H+ [cytosol] + Pi [cytosol] + sulfochenodeoxycholate [extracellular]
   Genes: ABCC2 or ABCC3 or ABCG2 or ABCC4
   Evidence: PMID 19498215

302. MAR05439
   2 Na+ [extracellular] + sulfochenodeoxycholate [extracellular] => 2 Na+ [cytosol] + sulfochenodeoxycholate [cytosol]
   Genes: SLC10A1 or SLC10A2
   Evidence: PMID 11076396, 11819755, 17404808, 6384004 Closed in the default model.

303. MAR06093
   HCO3- [cytosol] + S-glutathionyl-2-4-dinitrobenzene [cytosol] + sulfochenodeoxycholate [extracellular] => HCO3- [extracellular] + S-glutathionyl-2-4-dinitrobenzene [extracellular] + sulfochenodeoxycholate [cytosol]
   Genes: SLCO1A2 and SLCO1B3
   Evidence: PMID 11076394, 11076396, 14579113 Closed in the default model.

304. MAR06094
   HCO3- [cytosol] + S-glutathionyl-ethacrynic acid [cytosol] + sulfochenodeoxycholate [extracellular] => HCO3- [extracellular] + S-glutathionyl-ethacrynic acid [extracellular] + sulfochenodeoxycholate [cytosol]
   Genes: SLCO1A2 and SLCO1B3
   Evidence: PMID 11076394, 11076396, 14579113 Closed in the default model.

305. Chenodeoxycholic acid 3-sulfate transport via bicarbonate countertransport
   HCO3- [cytosol] + sulfochenodeoxycholate [extracellular] => HCO3- [extracellular] + sulfochenodeoxycholate [cytosol]
   Genes: SLCO1B3 or SLCO1B1
   Evidence: PMID 19131563 Closed in the default model.

306. MAR06096
   HCO3- [cytosol] + thyroxine [extracellular] => HCO3- [extracellular] + thyroxine [cytosol]
   Genes: SLCO1A2 or SLCO4A1 or SLCO1B1 or SLCO1C1 Closed in the default model.

307. MAR06055
   thyroxine [cytosol] => thyroxine [extracellular]
   Genes: SLCO4A1 or SLCO1B1 or SLCO1C1 or SLC16A2 or SLCO3A1
   Evidence: PMID 12883891, 12856180, 11023036, 1554704, 18021224, 4553030, 793184, 8725559, 8781017, 12739169 Closed in the default model.

308. MAR06111
   glutathionyl-leukotriene C4 [cytosol] + HCO3- [cytosol] + thyroxine [extracellular] => glutathionyl-leukotriene C4 [extracellular] + HCO3- [extracellular] + thyroxine [cytosol]
   Genes: SLCO1A2 and SLCO1B3
   Evidence: PMID 14579113, 11076396 Closed in the default model.

309. MAR06112
   HCO3- [cytosol] + S-glutathionyl-2-4-dinitrobenzene [cytosol] + thyroxine [extracellular] => HCO3- [extracellular] + S-glutathionyl-2-4-dinitrobenzene [extracellular] + thyroxine [cytosol]
   Genes: SLCO1A2 and SLCO1B3
   Evidence: PMID 14579113, 11076396 Closed in the default model.

310. MAR06113
   HCO3- [cytosol] + S-glutathionyl-ethacrynic acid [cytosol] + thyroxine [extracellular] => HCO3- [extracellular] + S-glutathionyl-ethacrynic acid [extracellular] + thyroxine [cytosol]
   Genes: SLCO1A2 and SLCO1B3
   Evidence: PMID 14579113, 11076396 Closed in the default model.

311. MAR06098
   HCO3- [cytosol] + triiodothyronine [extracellular] => HCO3- [extracellular] + triiodothyronine [cytosol]
   Genes: SLCO1A2 or SLCO4A1 or SLCO1B3 or SLCO1B1 or SLCO1C1 Closed in the default model.

312. MAR06056
   triiodothyronine [cytosol] <=> triiodothyronine [extracellular]
   Genes: SLC16A2
   Evidence: PMID 12883891, 12856180, 11023036, 1554704, 18021224, 4553030, 793184, 8725559, 8781017, 12739169

313. MAR06099
   GSH [cytosol] + HCO3- [cytosol] + triiodothyronine [extracellular] => GSH [extracellular] + HCO3- [extracellular] + triiodothyronine [cytosol]
   Genes: SLCO1A2 and SLCO1B3
   Evidence: PMID 11076394, 11076396, 14579113 Closed in the default model.

314. MAR06797
   triiodothyronine [cytosol] <=> triiodothyronine [endoplasmic reticulum]

315. MAR06114
   glutathionyl-leukotriene C4 [cytosol] + HCO3- [cytosol] + triiodothyronine [extracellular] => glutathionyl-leukotriene C4 [extracellular] + HCO3- [extracellular] + triiodothyronine [cytosol]
   Genes: SLCO1A2 and SLCO1B3
   Evidence: PMID 14579113, 11076396 Closed in the default model.

316. MAR06115
   HCO3- [cytosol] + S-glutathionyl-2-4-dinitrobenzene [cytosol] + triiodothyronine [extracellular] => HCO3- [extracellular] + S-glutathionyl-2-4-dinitrobenzene [extracellular] + triiodothyronine [cytosol]
   Genes: SLCO1A2 and SLCO1B3
   Evidence: PMID 14579113, 11076396 Closed in the default model.

317. MAR06116
   HCO3- [cytosol] + S-glutathionyl-ethacrynic acid [cytosol] + triiodothyronine [extracellular] => HCO3- [extracellular] + S-glutathionyl-ethacrynic acid [extracellular] + triiodothyronine [cytosol]
   Genes: SLCO1A2 and SLCO1B3
   Evidence: PMID 14579113, 11076396 Closed in the default model.

318. MAR06100
   GSH [cytosol] + HCO3- [cytosol] + reverse triiodthyronine [extracellular] => GSH [extracellular] + HCO3- [extracellular] + reverse triiodthyronine [cytosol]
   Genes: SLCO1A2 and SLCO1B3
   Evidence: PMID 11076394, 11076396, 14579113 Closed in the default model.

319. MAR06257
   reverse triiodthyronine [cytosol] => reverse triiodthyronine [extracellular]
   Genes: SLCO4A1 or SLCO1B1 or SLCO1C1
   Evidence: PMID 12883891, 12856180, 11023036, 1554704, 18021224, 4553030, 793184, 8725559, 8781017, 12739169 Closed in the default model.

320. MAR06117
   glutathionyl-leukotriene C4 [cytosol] + HCO3- [cytosol] + reverse triiodthyronine [extracellular] => glutathionyl-leukotriene C4 [extracellular] + HCO3- [extracellular] + reverse triiodthyronine [cytosol]
   Genes: SLCO1A2 and SLCO1B3
   Evidence: PMID 14579113, 11076396 Closed in the default model.

321. MAR06118
   HCO3- [cytosol] + reverse triiodthyronine [extracellular] + S-glutathionyl-2-4-dinitrobenzene [cytosol] => HCO3- [extracellular] + reverse triiodthyronine [cytosol] + S-glutathionyl-2-4-dinitrobenzene [extracellular]
   Genes: SLCO1A2 and SLCO1B3
   Evidence: PMID 14579113, 11076396 Closed in the default model.

322. MAR06119
   HCO3- [cytosol] + reverse triiodthyronine [extracellular] + S-glutathionyl-ethacrynic acid [cytosol] => HCO3- [extracellular] + reverse triiodthyronine [cytosol] + S-glutathionyl-ethacrynic acid [extracellular]
   Genes: SLCO1A2 and SLCO1B3
   Evidence: PMID 14579113, 11076396 Closed in the default model.

323. MAR06101
   HCO3- [cytosol] + prostaglandin E2 [extracellular] => HCO3- [extracellular] + prostaglandin E2 [cytosol]
   Genes: SLCO1A2 or SLCO4A1 or SLCO2A1 or SLCO3A1 Closed in the default model.

324. MAR08935
   ATP [cytosol] + H2O [cytosol] + prostaglandin E2 [cytosol] => ADP [cytosol] + H+ [cytosol] + Pi [cytosol] + prostaglandin E2 [extracellular]
   Genes: ABCC4

325. MAR06102
   GSH [cytosol] + HCO3- [cytosol] + prostaglandin E2 [extracellular] => GSH [extracellular] + HCO3- [extracellular] + prostaglandin E2 [cytosol]
   Genes: SLCO1A2 and SLCO1B3
   Evidence: PMID 11076394, 11076396, 14579113 Closed in the default model.

326. Transport of Prostaglandin E2, Endoplasmatic Reticulum, EC 6.2.1.2
   prostaglandin E2 [endoplasmic reticulum] <=> prostaglandin E2 [cytosol]

327. MAR06120
   glutathionyl-leukotriene C4 [cytosol] + HCO3- [cytosol] + prostaglandin E2 [extracellular] => glutathionyl-leukotriene C4 [extracellular] + HCO3- [extracellular] + prostaglandin E2 [cytosol]
   Genes: SLCO1A2 and SLCO1B3
   Evidence: PMID 14579113, 11076396 Closed in the default model.

328. MAR06121
   HCO3- [cytosol] + prostaglandin E2 [extracellular] + S-glutathionyl-2-4-dinitrobenzene [cytosol] => HCO3- [extracellular] + prostaglandin E2 [cytosol] + S-glutathionyl-2-4-dinitrobenzene [extracellular]
   Genes: SLCO1A2 and SLCO1B3
   Evidence: PMID 14579113, 11076396 Closed in the default model.

329. MAR06122
   HCO3- [cytosol] + prostaglandin E2 [extracellular] + S-glutathionyl-ethacrynic acid [cytosol] => HCO3- [extracellular] + prostaglandin E2 [cytosol] + S-glutathionyl-ethacrynic acid [extracellular]
   Genes: SLCO1A2 and SLCO1B3
   Evidence: PMID 14579113, 11076396 Closed in the default model.

330. MAR06246
   prostaglandin E2 [extracellular] => prostaglandin E2 [cytosol]
   Genes: SLC22A2 or SLC22A3 or SLCO2A1 or SLC22A1 or SLCO3A1
   Evidence: PMID 12883891, 12856180, 11023036, 1554704, 18021224, 4553030, 793184, 8725559, 8781017, 12739169 Closed in the default model.

Subsystem: Transport reactions